AAA044O16Balanced (celawson87/reverseEcology): Xanthosine utilization (xap region)
Organism: an organism or community that the file does not name
7 reactions and 1 gene.

- H+ + Phosphate + Deoxyguanosine <-> Guanine + deoxyribose-1-phosphate in the cytoplasm. Deoxyguanosine:orthophosphate ribosyltransferase (EC 2.4.2.1, 2.4.2.4), encoded by AAA044O16_AnnotatedGenome.CDS.2722.
- H+ + Phosphate + Guanosine <-> Guanine + Ribose 1-phosphate in the cytoplasm. guanosine:orthophosphate ribosyltransferase (EC 2.4.2.1, 2.4.2.15), encoded by AAA044O16_AnnotatedGenome.CDS.2722.
- H+ + Phosphate + Xanthosine <-> Ribose 1-phosphate + XAN in the cytoplasm. Xanthosine:orthophosphate ribosyltransferase (EC 2.4.2.1), encoded by AAA044O16_AnnotatedGenome.CDS.2722.
- H+ + Phosphate + Adenosine <-> Ribose 1-phosphate + Adenine in the cytoplasm. Adenosine:orthophosphate ribosyltransferase (EC 2.4.2.1), encoded by AAA044O16_AnnotatedGenome.CDS.2722.
- H+ + Phosphate + Deoxyadenosine <-> deoxyribose-1-phosphate + Adenine in the cytoplasm. Deoxyadenosine:orthophosphate ribosyltransferase (EC 2.4.2.1, 2.4.2.4), encoded by AAA044O16_AnnotatedGenome.CDS.2722.
- H+ + Phosphate + Deoxyinosine <-> deoxyribose-1-phosphate + HYXN in the cytoplasm. Deoxyinosine:orthophosphate ribosyltransferase (EC 2.4.2.1, 2.4.2.4), encoded by AAA044O16_AnnotatedGenome.CDS.2722.
- H+ + Phosphate + Inosine <-> Ribose 1-phosphate + HYXN in the cytoplasm. inosine:orthophosphate ribosyltransferase (EC 2.4.2.1, 2.4.2.15), encoded by AAA044O16_AnnotatedGenome.CDS.2722.